Model Exported from COBRA Toolbox (EnuhBlaise/Halomonas-elongata-Genome-Scale-Model): Arginine and proline metabolism
Organism: Halomonas
36 reactions and 39 genes.
The model file names no subsystems; reactions are grouped by the subsystem or pathway that their identifiers have in BiGG, VMH, KEGG or MetaCyc, so a group may be only a fragment of its pathway.

1. Acetylornithine deacetylase, EC 3.5.1.16
   H2O + N2-Acetyl-L-ornithine => Acetate + Ornithine  (unknownCompartment1)
   Genes: fig_2745_489_peg_2358

2. Ornithine carbamoyltransferase, EC 2.1.3.3
   Ornithine + Carbamoyl phosphate <=> Phosphate + H+ + L-Citrulline  (unknownCompartment1)
   Genes: fig_2745_489_peg_2852

3. Argininosuccinate synthase, EC 6.3.4.5
   ATP + L-Aspartate + L-Citrulline => H+ + AMP + Diphosphate + N(omega)-(L-Arginino)succinate  (unknownCompartment1)
   Genes: fig_2745_489_peg_2855

4. Argininosuccinate lyase, EC 4.3.2.1
   N(omega)-(L-Arginino)succinate <=> Fumarate + L-Arginine  (unknownCompartment1)
   Genes: fig_2745_489_peg_884

5. Arginine decarboxylase, EC 4.1.1.19
   H+ + L-Arginine => CO2 + Agmatine  (unknownCompartment1)
   Genes: fig_2745_489_peg_1135

6. L Arginine pyruvate transaminase, EC 2.6.1.84
   Pyruvate + L-Arginine <=> L-Alanine + 2-Oxoarginine  (unknownCompartment1)
   Genes: fig_2745_489_peg_2835

7. Oxoarginine decarboxylase, EC 4.1.1.75
   H+ + 2-Oxoarginine => CO2 + 4-Guanidinobutanal  (unknownCompartment1)
   Genes: fig_2745_489_peg_2369

8. 4 Guanidinobutanoate, EC 1.2.1.54
   H2O + NAD+ + 4-Guanidinobutanal => 2 H+ + NADH + 4 Guanidinobutanoate  (unknownCompartment1)
   Genes: fig_2745_489_peg_1464

9. 4-Guanidinobutanoate amidinohydrolase, EC 3.5.3.7
   H2O + 4 Guanidinobutanoate => 4-Aminobutanoate + Urea  (unknownCompartment1)
   Genes: fig_2745_489_peg_2367

10. 4-aminobutyrate transaminase, EC 2.6.1.19
   2-Oxoglutarate + 4-Aminobutanoate => L-Glutamate + Succinic semialdehyde  (unknownCompartment1)
   Genes: fig_2745_489_peg_1351 or fig_2745_489_peg_1839

11. N-acetylglutamate synthase, EC 2.3.1.1
   L-Glutamate + Acetyl-CoA => H+ + CoA + N-Acetyl-L-glutamate  (unknownCompartment1)
   Genes: fig_2745_489_peg_24 or fig_2745_489_peg_2642 or fig_2745_489_peg_3353

12. Acetylglutamate kinase, EC 2.7.2.8
   ATP + N-Acetyl-L-glutamate => ADP + N-Acetyl-L-glutamyl 5-phosphate  (unknownCompartment1)
   Genes: fig_2745_489_peg_3426

13. N-acetyl-g-glutamyl-phosphate reductase, EC 1.2.1.38
   Phosphate + NADP+ + N-Acetyl-L-glutamate 5-semialdehyde <=> H+ + NADPH + N-Acetyl-L-glutamyl 5-phosphate  (unknownCompartment1)
   Genes: fig_2745_489_peg_2473

14. Acetylornithine transaminase, EC 2.6.1.11
   2-Oxoglutarate + N2-Acetyl-L-ornithine <=> L-Glutamate + N-Acetyl-L-glutamate 5-semialdehyde  (unknownCompartment1)
   Genes: fig_2745_489_peg_258

15. N-acetylornithine deacetylase
   H2O + N-Acetyl-L-glutamate 5-semialdehyde => Acetate + L-Glutamate 5-semialdehyde  (unknownCompartment1)
   Genes: fig_2745_489_peg_2358

16. L-glutamate 5-semialdehyde dehydratase (spontaneous)
   L-Glutamate 5-semialdehyde => H2O + H+ + 1-Pyrroline-5-carboxylate  (unknownCompartment1)
   Genes: none (spontaneous)

17. 1-pyrroline-5-carboxylate dehydrogenase, EC 1.5.1.12
   2 H2O + NAD+ + 1-Pyrroline-5-carboxylate => L-Glutamate + H+ + NADH  (unknownCompartment1)
   Genes: fig_2745_489_peg_3709 or fig_2745_489_peg_77

18. Glutamate 5-kinase, EC 2.7.2.11
   ATP + L-Glutamate => ADP + L-Glutamate 5-phosphate  (unknownCompartment1)
   Genes: fig_2745_489_peg_2342

19. Glutamate-5-semialdehyde dehydrogenase, EC 1.2.1.41
   H+ + NADPH + L-Glutamate 5-phosphate => Phosphate + NADP+ + L-Glutamate 5-semialdehyde  (unknownCompartment1)
   Genes: fig_2745_489_peg_1965

20. Pyrroline-5-carboxylate reductase, EC 1.5.1.2
   2 H+ + NADPH + 1-Pyrroline-5-carboxylate => NADP+ + L-Proline  (unknownCompartment1)
   Genes: fig_2745_489_peg_1003

21. Proline dehydrogenase, EC 1.5.99.8
   FAD + L-Proline => H+ + FADH2 + 1-Pyrroline-5-carboxylate  (unknownCompartment1)
   Genes: fig_2745_489_peg_3709

22. Succinate-semialdehyde dehydrogenase (NAD), EC 1.2.1.24
   H2O + NAD+ + Succinic semialdehyde => 2 H+ + NADH + Succinate  (unknownCompartment1)
   Genes: fig_2745_489_peg_3471 or fig_2745_489_peg_97

23. Succinate-semialdehyde dehydrogenase (NADP), EC 1.2.1.79
   H2O + NADP+ + Succinic semialdehyde => 2 H+ + NADPH + Succinate  (unknownCompartment1)
   Genes: fig_2745_489_peg_1352 or fig_2745_489_peg_3471 or fig_2745_489_peg_97

24. Arginine succinyltransferase, EC 2.3.1.109
   Succinyl-CoA + L-Arginine => H+ + CoA + N2-Succinyl-L-arginine  (unknownCompartment1)
   Genes: fig_2745_489_peg_256 or fig_2745_489_peg_257

25. Succinylarginine dihydrolase, EC 3.5.3.23
   2 H2O + 2 H+ + N2-Succinyl-L-arginine => 2 Ammonium + CO2 + N2-Succinyl-L-ornithine  (unknownCompartment1)
   Genes: fig_2745_489_peg_254 or fig_2745_489_peg_258

26. Succinylornithine transaminase, EC 2.6.1.81
   2-Oxoglutarate + N2-Succinyl-L-ornithine => L-Glutamate + N2-Succinyl-L-glutamate 5-semialdehyde  (unknownCompartment1)
   Genes: fig_2745_489_peg_258

27. Succinylglutamic semialdehyde dehydrogenase, EC 1.2.1.71
   H2O + NAD+ + N2-Succinyl-L-glutamate 5-semialdehyde => 2 H+ + NADH + N2-Succinyl-L-glutamate  (unknownCompartment1)
   Genes: fig_2745_489_peg_255

28. Succinylglutamate desuccinylase, EC 3.5.1.96
   H2O + N2-Succinyl-L-glutamate => L-Glutamate + Succinate  (unknownCompartment1)
   Genes: fig_2745_489_peg_87

29. Ornithine cyclodeaminase, EC 4.3.1.12
   Ornithine => Ammonium + L-Proline  (unknownCompartment1)
   Genes: fig_2745_489_peg_2697 or fig_2745_489_peg_655

30. Adenosylmethionine decarboxylase, EC 4.1.1.50
   H+ + S-Adenosyl-L-methionine => CO2 + S-Adenosylmethioninamine  (unknownCompartment1)
   Genes: fig_2745_489_peg_3217

31. Spermidine synthase, EC 2.5.1.16
   S-Adenosylmethioninamine + Putrescine => H+ + 5-Methylthioadenosine + Spermidine  (unknownCompartment1)
   Genes: fig_2745_489_peg_813

32. Methylthioadenosine nucleosidase, EC 3.2.2.9
   H2O + 5-Methylthioadenosine => Adenine + 5-Methylthio-D-ribose  (unknownCompartment1)
   Genes: fig_2745_489_peg_1702 or fig_2745_489_peg_177

33. Arginine decarboxylase, EC 4.1.1.19
   H+ + L-Arginine => Agmatine + CO2  (unknownCompartment3)
   Genes: fig_2745_489_peg_1135

34. Carbamoyl-phosphate synthase (glutamine-hydrolysing), EC 6.3.5.5
   2 ATP + H2O + Bicarbonate + L-Glutamine => 2 ADP + L-Glutamate + Phosphate + 2 H+ + Carbamoyl phosphate  (unknownCompartment1)
   Genes: fig_2745_489_peg_967 or fig_2745_489_peg_968 or (fig_2745_489_peg_967 and fig_2745_489_peg_968)

35. Putrescine Transaminase, EC 2.6.1.82
   2-Oxoglutarate + Putrescine => L-Glutamate + 4-Aminobutanal  (unknownCompartment1)

36. Aminobutyraldehyde dehydrogenase, EC 1.2.1.3
   H2O + NAD+ + 4-Aminobutanal => 2 H+ + NADH + 4-Aminobutanoate  (unknownCompartment1)
   Genes: fig_2745_489_peg_836